Transport, ABC system in an organism or community that the file does not name
Subsystem of SRR9220442.asm1 (Gibbons-Lab/2021_microbiome_course_data), a genome-scale metabolic model of an organism or community that the file does not name. It holds 5 reactions and 11 genes.
The model file names no subsystems; reactions are grouped by the subsystem or pathway that their identifiers have in BiGG, VMH, KEGG or MetaCyc, so a group may be only a fragment of its pathway.

reaction | equation | compartment | EC | gene rule | PMID
GABA transport via ABC system  periplasm | 4-Aminobutanoate [periplasm] + ATP [cytosol] + H2O [cytosol] -> 4-Aminobutanoate [cytosol] + ADP [cytosol] + H+ [cytosol] + Phosphate [cytosol] | several | - | k141_18_224 | -
L Alaninylglutamate  LalaLglu  transport via ABC system  periplasm | L-alanine-L-glutamate [periplasm] + ATP [cytosol] + H2O [cytosol] -> L-alanine-L-glutamate [cytosol] + ADP [cytosol] + H+ [cytosol] + Phosphate [cytosol] | several | - | (k141_11_119 and k141_11_88 and k141_17_14 and k141_18_339) or (k141_11_119 and k141_11_88 and k141_11_91 and k141_17_14 and k141_18_339) or (k141_11_119 and k141_11_88 and k141_14_61 and k141_17_14 and k141_18_339) | -
Phenylacetaldehyde transport via ABC system  periplasm | ATP [cytosol] + H2O [cytosol] + Phenylacetaldehyde [periplasm] -> ADP [cytosol] + H+ [cytosol] + Phenylacetaldehyde [cytosol] + Phosphate [cytosol] | several | - | k141_4_14 | -
Phenyl ethylamine transport via ABC system  periplasm | ATP [cytosol] + H2O [cytosol] + Phenethylamine [periplasm] -> ADP [cytosol] + H+ [cytosol] + Phenethylamine [cytosol] + Phosphate [cytosol] | several | - | k141_4_14 | -
Urea transport via ABC system (periplasm) | ATP [cytosol] + H2O [cytosol] + Urea [periplasm] -> ADP [cytosol] + H+ [cytosol] + Phosphate [cytosol] + Urea [cytosol] | several | - | k141_18_499 and k141_18_501 and k141_18_502 | -